A KEGG organism pathway
Organism: Phnomibacter ginsenosidimutans (Prokaryotes > Bacteria > Bacteroidota > Phnomibacter)
Genes are placed on KEGG's reference pathway by orthology. The organism may not use every step.
Only part of this genome's gene assignments is listed here. (part 1 of 2)

## Reaction sequence 1
(1) D-Fructose 6-phosphate + D-Glyceraldehyde 3-phosphate <=> D-Erythrose 4-phosphate + D-Xylulose 5-phosphate (R01067, EC 2.2.1.1). Catalysed by transketolase: GLV81_02740, GLV81_12775, GLV81_15575.
(2) D-Erythrose 4-phosphate + D-Fructose 6-phosphate <=> Sedoheptulose 7-phosphate + D-Glyceraldehyde 3-phosphate. Sedoheptulose 7-phosphate + D-Glyceraldehyde 3-phosphate <=> D-Erythrose 4-phosphate + D-Fructose 6-phosphate (R08575, EC 2.2.1.2). Catalysed by transaldolase: fsa (GLV81_08910).
(3) Sedoheptulose 7-phosphate + D-Glyceraldehyde 3-phosphate <=> D-Ribose 5-phosphate + D-Xylulose 5-phosphate (R01641, EC 2.2.1.1). Catalysed by transketolase: GLV81_02740, GLV81_12775, GLV81_15575.
(4) D-Xylulose 5-phosphate <=> D-Ribulose 5-phosphate. D-Ribulose 5-phosphate <=> D-Xylulose 5-phosphate (R01529, EC 5.1.3.1). Catalysed by ribulose-phosphate 3-epimerase: GLV81_08565.
(5) D-Ribulose 5-phosphate <=> D-Ribose 5-phosphate. D-Ribose 5-phosphate <=> D-Ribulose 5-phosphate (R01056, EC 5.3.1.6). Catalysed by ribose 5-phosphate isomerase B: rpiB (GLV81_17155).

## Reaction sequence 2
(1) Sulfate <=> Adenylyl sulfate. ATP + Sulfate <=> Diphosphate + Adenylyl sulfate (R00529, EC 2.7.7.4). Catalysed by sulfate adenylyltransferase subunit 1: GLV81_03465; sulfate adenylyltransferase subunit 2: cysD (GLV81_03470).
(2) Adenylyl sulfate <=> 3'-Phosphoadenylyl sulfate. ATP + Adenylyl sulfate <=> ADP + 3'-Phosphoadenylyl sulfate (R00509, EC 2.7.1.25). Catalysed by adenylylsulfate kinase: GLV81_08330.
(3) 3'-Phosphoadenylyl sulfate <=> Sulfite. Thioredoxin + 3'-Phosphoadenylyl sulfate <=> Thioredoxin disulfide + Sulfite + Adenosine 3',5'-bisphosphate (R02021, EC 1.8.4.8). Catalysed by phosphoadenosine phosphosulfate reductase: GLV81_03475.
(4) Sulfite <=> Hydrogen sulfide. Hydrogen sulfide + 3 NADP+ + 3 H2O <=> Sulfite + 3 NADPH + 3 H+ (R00858, EC 1.8.1.2). Catalysed by sulfite reductase (NADPH) flavoprotein alpha-component: GLV81_03455; sulfite reductase (NADPH) hemoprotein beta-component: GLV81_03450.

## Reaction sequence 3
(1) Acetyl-CoA <=> Acetyl phosphate. Acetyl-CoA + Orthophosphate <=> CoA + Acetyl phosphate (R00230, EC 2.3.1.8). Catalysed by phosphate acetyltransferase: GLV81_03660.
(2) Acetyl phosphate <=> Acetate. ATP + Acetate <=> ADP + Acetyl phosphate (R00315, EC 2.7.2.1). Catalysed by acetate kinase: GLV81_03665.

## Reaction sequence 4
(1) Phosphoenolpyruvate + CO2 <=> Oxaloacetate. Orthophosphate + Oxaloacetate <=> H2O + Phosphoenolpyruvate + CO2 (R00345, EC 4.1.1.31). Catalysed by phosphoenolpyruvate carboxylase: GLV81_16475.
(2) Oxaloacetate <=> (S)-Malate. (S)-Malate + NAD+ <=> Oxaloacetate + NADH + H+ (R00342, EC 1.1.1.37). Catalysed by malate dehydrogenase: mdh (GLV81_14175).

## Reaction sequence 5 (genes listed for only part of it)
(1) Acetyl-CoA <=> Pyruvate. 2 Reduced ferredoxin + Acetyl-CoA + CO2 + 2 H+ <=> 2 Oxidized ferredoxin + Pyruvate + CoA (R01196, EC 1.2.7.1, 1.2.7.11). Catalysed by 2-oxoglutarate/2-oxoacid ferredoxin oxidoreductase subunit alpha: GLV81_15750; 2-oxoglutarate/2-oxoacid ferredoxin oxidoreductase subunit beta: GLV81_18760; pyruvate-ferredoxin/flavodoxin oxidoreductase: nifJ (GLV81_15455). Alternatively: Pyruvate + CoA + Oxidized flavodoxin <=> Acetyl-CoA + CO2 + Reduced flavodoxin (R10866, EC 1.2.8.1). Catalysed by pyruvate-ferredoxin/flavodoxin oxidoreductase: nifJ.
(2) Pyruvate <=> Phosphoenolpyruvate. Reaction R00199 or R00206.
(3) Phosphoenolpyruvate <=> Oxaloacetate. Reaction R00345 (GLV81_16475), as in step 1 of reaction sequence 4.
(4) Oxaloacetate <=> (S)-Malate. Reaction R00342 (mdh), as in step 2 of reaction sequence 4.
(5) (S)-Malate <=> Fumarate. (S)-Malate <=> Fumarate + H2O (R01082, EC 4.2.1.2). Catalysed by fumarate hydratase, class II: fumC (GLV81_13210).
(6) Fumarate <=> Succinate. Quinone + Succinate <=> Hydroquinone + Fumarate (R02164, EC 1.3.5.1). Catalysed by succinate dehydrogenase flavoprotein subunit: sdhA (GLV81_11405); succinate dehydrogenase iron-sulfur subunit: GLV81_11395; succinate dehydrogenase cytochrome b subunit: GLV81_11410.
(7) Succinate <=> Succinyl-CoA. ATP + Succinate + CoA <=> ADP + Orthophosphate + Succinyl-CoA (R00405, EC 6.2.1.5). Catalysed by succinyl-CoA synthetase alpha subunit: sucD (GLV81_09395); succinyl-CoA synthetase beta subunit: sucC (GLV81_08555).
(8) Succinyl-CoA <=> 2-Oxoglutarate. 2 Reduced ferredoxin + Succinyl-CoA + CO2 + 2 H+ <=> 2 Oxidized ferredoxin + 2-Oxoglutarate + CoA (R01197, EC 1.2.7.11, 1.2.7.3). Catalysed by 2-oxoglutarate/2-oxoacid ferredoxin oxidoreductase subunit alpha: GLV81_15750; 2-oxoglutarate/2-oxoacid ferredoxin oxidoreductase subunit beta: GLV81_18760.
(9) 2-Oxoglutarate <=> Isocitrate. Isocitrate + NADP+ <=> 2-Oxoglutarate + CO2 + NADPH + H+ (R00267, EC 1.1.1.42). Catalysed by isocitrate dehydrogenase: GLV81_05735, GLV81_15290.
(10) Isocitrate <=> cis-Aconitate. Isocitrate <=> cis-Aconitate + H2O (R01900, EC 4.2.1.3). Catalysed by aconitate hydratase: GLV81_06070.
(11) cis-Aconitate <=> Citrate. Citrate <=> cis-Aconitate + H2O (R01325, EC 4.2.1.3). Catalysed by aconitate hydratase: GLV81_06070.
(12) Citrate <=> (3S)-Citryl-CoA. Reaction R01322.
(13) (3S)-Citryl-CoA <=> Oxaloacetate + Acetyl-CoA. Reaction R00354.

## Reaction sequence 6 (genes listed for only part of it)
(1) CO2 + D-Ribulose 1,5-bisphosphate <=> 3-Phospho-D-glycerate. Reaction R00024.
(2) 3-Phospho-D-glycerate <=> 3-Phospho-D-glyceroyl phosphate. Reaction R01512.
(3) 3-Phospho-D-glyceroyl phosphate <=> D-Glyceraldehyde 3-phosphate. Reaction R01061 or R01063.
(4) D-Glyceraldehyde 3-phosphate <=> Glycerone phosphate (R01015, EC 5.3.1.1). Catalysed by triosephosphate isomerase (TIM): GLV81_09045.
(5) D-Glyceraldehyde 3-phosphate + Glycerone phosphate <=> D-Fructose 1,6-bisphosphate. D-Fructose 1,6-bisphosphate <=> Glycerone phosphate + D-Glyceraldehyde 3-phosphate (R01068, EC 4.1.2.13). Catalysed by fructose-bisphosphate aldolase, class II: fbaA (GLV81_05880).
(6) D-Fructose 1,6-bisphosphate <=> D-Fructose 6-phosphate. D-Fructose 1,6-bisphosphate + H2O <=> D-Fructose 6-phosphate + Orthophosphate (R00762, EC 3.1.3.11). Catalysed by fructose-1,6-bisphosphatase I: GLV81_10675.
(7) D-Fructose 6-phosphate + D-Glyceraldehyde 3-phosphate <=> D-Erythrose 4-phosphate + D-Xylulose 5-phosphate. Reaction R01067 (GLV81_02740, GLV81_12775, GLV81_15575), as in step 1 of reaction sequence 1.
(8) D-Erythrose 4-phosphate + Glycerone phosphate <=> Sedoheptulose 1,7-bisphosphate. Sedoheptulose 1,7-bisphosphate <=> Glycerone phosphate + D-Erythrose 4-phosphate (R01829, EC 4.1.2.13). Catalysed by fructose-bisphosphate aldolase, class II: fbaA.
(9) From the product of step 7: D-Erythrose 4-phosphate + D-Fructose 6-phosphate <=> Sedoheptulose 7-phosphate + D-Glyceraldehyde 3-phosphate. Reaction R08575 (fsa), as in step 2 of reaction sequence 1.
(10) From the product of step 8: Sedoheptulose 1,7-bisphosphate <=> Sedoheptulose 7-phosphate. Reaction R01845.
(11) Sedoheptulose 7-phosphate + D-Glyceraldehyde 3-phosphate <=> D-Ribose 5-phosphate + D-Xylulose 5-phosphate. Reaction R01641 (GLV81_02740, GLV81_12775, GLV81_15575), as in step 3 of reaction sequence 1.
(12) D-Ribose 5-phosphate <=> D-Ribulose 5-phosphate. Reaction R01056 (rpiB), as in step 5 of reaction sequence 1.
(13) From the product of step 11: D-Xylulose 5-phosphate <=> D-Ribulose 5-phosphate. Reaction R01529 (GLV81_08565), as in step 4 of reaction sequence 1.
(14) D-Ribulose 5-phosphate <=> D-Ribulose 1,5-bisphosphate. Reaction R01523.

## Reaction sequence 7 (genes listed for only part of it)
(1) beta-D-Glucose 6-phosphate <=> D-Glucono-1,5-lactone 6-phosphate. Reaction R02736 or R10907.
(2) D-Glucono-1,5-lactone 6-phosphate <=> 6-Phospho-D-gluconate. D-Glucono-1,5-lactone 6-phosphate + H2O <=> 6-Phospho-D-gluconate (R02035, EC 3.1.1.31). Catalysed by 6-phosphogluconolactonase: GLV81_12025.
(3) 6-Phospho-D-gluconate <=> D-Ribulose 5-phosphate. Reaction R01528 or R10221.
(4) D-Ribulose 5-phosphate <=> D-Xylulose 5-phosphate. Reaction R01529 (GLV81_08565), as in step 4 of reaction sequence 1.
(5) From the product of step 3: D-Ribulose 5-phosphate <=> D-Ribose 5-phosphate. Reaction R01056 (rpiB), as in step 5 of reaction sequence 1.
(6) D-Ribose 5-phosphate + D-Xylulose 5-phosphate <=> Sedoheptulose 7-phosphate + D-Glyceraldehyde 3-phosphate. Reaction R01641 (GLV81_02740, GLV81_12775, GLV81_15575), as in step 3 of reaction sequence 1.
(7) Sedoheptulose 7-phosphate + D-Glyceraldehyde 3-phosphate <=> D-Erythrose 4-phosphate + D-Fructose 6-phosphate. Reaction R08575 (fsa), as in step 2 of reaction sequence 1.
(8) D-Erythrose 4-phosphate + D-Xylulose 5-phosphate <=> D-Fructose 6-phosphate + D-Glyceraldehyde 3-phosphate. Reaction R01067 (GLV81_02740, GLV81_12775, GLV81_15575), as in step 1 of reaction sequence 1.
(9) D-Fructose 6-phosphate <=> alpha-D-Glucose 6-phosphate. alpha-D-Glucose 6-phosphate <=> D-Fructose 6-phosphate (R13199, EC 5.3.1.9). Catalysed by glucose-6-phosphate isomerase: GLV81_06560.
(10) alpha-D-Glucose 6-phosphate <=> beta-D-Glucose 6-phosphate (R02739, EC 5.3.1.9). Catalysed by glucose-6-phosphate isomerase: GLV81_06560.

## Reaction sequence 8 (genes listed for only part of it)
(1) D-Galacturonate <=> D-Tagaturonate (R01983, EC 5.3.1.12). Catalysed by glucuronate isomerase: uxaC (GLV81_08455).
(2) D-Tagaturonate <=> D-Altronate. D-Altronate + NAD+ <=> D-Tagaturonate + NADH + H+ (R02555, EC 1.1.1.58). Catalysed by tagaturonate reductase: GLV81_08445.
(3) D-Altronate <=> 2-Dehydro-3-deoxy-D-gluconate. Reaction R01540.
(4) 2-Dehydro-3-deoxy-D-gluconate <=> 2-Dehydro-3-deoxy-6-phospho-D-gluconate. ATP + 2-Dehydro-3-deoxy-D-gluconate <=> ADP + 2-Dehydro-3-deoxy-6-phospho-D-gluconate (R01541, EC 2.7.1.45). Catalysed by 2-dehydro-3-deoxygluconokinase: GLV81_08470, GLV81_08475.
(5) 2-Dehydro-3-deoxy-6-phospho-D-gluconate <=> Pyruvate + D-Glyceraldehyde 3-phosphate. 2-Dehydro-3-deoxy-6-phospho-D-gluconate <=> D-Glyceraldehyde 3-phosphate + Pyruvate (R05605, EC 4.1.2.14). Catalysed by 2-dehydro-3-deoxyphosphogluconate aldolase / (4S)-4-hydroxy-2-oxoglutarate aldolase: GLV81_08485.

## Further reactions
* Acetyl-CoA <=> Malonyl-CoA. ATP + Acetyl-CoA + HCO3- <=> ADP + Orthophosphate + Malonyl-CoA (R00742, EC 6.4.1.2). Catalysed by acetyl-CoA carboxylase, biotin carboxylase subunit: accC (GLV81_14200); acetyl-CoA carboxylase carboxyl transferase subunit beta: GLV81_08020; acetyl-CoA carboxylase biotin carboxyl carrier protein: accB (GLV81_14190).
* (S)-Methylmalonyl-CoA <=> (R)-Methylmalonyl-CoA. (R)-Methylmalonyl-CoA <=> (S)-Methylmalonyl-CoA (R02765, EC 5.1.99.1). Catalysed by methylmalonyl-CoA/ethylmalonyl-CoA epimerase: mce (GLV81_15020).
* (R)-Methylmalonyl-CoA <=> Succinyl-CoA (R00833, EC 5.4.99.2). Catalysed by methylmalonyl-CoA mutase, N-terminal domain: GLV81_08620; methylmalonyl-CoA mutase, C-terminal domain: GLV81_05420.
* Acetoacetyl-CoA <=> Acetyl-CoA. 2 Acetyl-CoA <=> CoA + Acetoacetyl-CoA (R00238, EC 2.3.1.16, 2.3.1.9). Catalysed by acetyl-CoA C-acetyltransferase: GLV81_13490; acetyl-CoA acyltransferase: GLV81_01400.
* (2S)-Ethylmalonyl-CoA <=> (2R)-Ethylmalonyl-CoA (R09979, EC 5.1.99.1). Catalysed by methylmalonyl-CoA/ethylmalonyl-CoA epimerase: mce.
* Isocitrate <=> Oxalosuccinate. Isocitrate + NADP+ <=> Oxalosuccinate + NADPH + H+ (R01899, EC 1.1.1.42). Catalysed by isocitrate dehydrogenase: GLV81_05735, GLV81_15290.
* Oxalosuccinate <=> 2-Oxoglutarate. Oxalosuccinate <=> 2-Oxoglutarate + CO2 (R00268, EC 1.1.1.42). Catalysed by isocitrate dehydrogenase: GLV81_05735, GLV81_15290.
* 2-Oxoglutarate <=> L-Glutamate. L-Glutamate + NADP+ + H2O <=> 2-Oxoglutarate + Ammonia + NADPH + H+ (R00248, EC 1.4.1.13, 1.4.1.3). Catalysed by glutamate dehydrogenase (NAD(P)+): GLV81_11210; glutamate synthase (NADPH) small chain: gltD (GLV81_11990).
* Glutaryl-CoA <=> Crotonoyl-CoA. Glutaryl-CoA + Electron-transferring flavoprotein <=> Crotonoyl-CoA + Reduced electron-transferring flavoprotein + CO2 (R02488, EC 1.3.8.6). Catalysed by glutaryl-CoA dehydrogenase: GLV81_06095.
* Glycine <=> L-Serine. 5,10-Methylenetetrahydrofolate + Glycine + H2O <=> Tetrahydrofolate + L-Serine (R00945, EC 2.1.2.1). Catalysed by glycine hydroxymethyltransferase: GLV81_04130.
* 2-Phospho-D-glycerate <=> Phosphoenolpyruvate. 2-Phospho-D-glycerate <=> Phosphoenolpyruvate + H2O (R00658, EC 4.2.1.11). Catalysed by enolase 1/2/3: GLV81_02950.
* 2-Hydroxy-6-ketononatrienedioate <=> 2-Hydroxy-2,4-pentadienoate. 2-Hydroxy-6-ketononatrienedioate + H2O <=> 2-Hydroxy-2,4-pentadienoate + Fumarate (R06789, EC 3.7.1.14). Catalysed by 2-hydroxy-6-oxonona-2,4-dienedioate hydrolase: GLV81_17260.
* Phenylacetyl-CoA <=> 2-(1,2-Epoxy-1,2-dihydrophenyl)acetyl-CoA. Phenylacetyl-CoA + Oxygen + NADPH + H+ <=> 2-(1,2-Epoxy-1,2-dihydrophenyl)acetyl-CoA + H2O + NADP+ (R09838, EC 1.14.13.149). Catalysed by ring-1,2-phenylacetyl-CoA epoxidase subunit PaaA: paaA (GLV81_02495); ring-1,2-phenylacetyl-CoA epoxidase subunit PaaB: GLV81_02500; ring-1,2-phenylacetyl-CoA epoxidase subunit PaaC: paaC (GLV81_02505); ring-1,2-phenylacetyl-CoA epoxidase subunit PaaD: paaJ (GLV81_02510).
* 2-(1,2-Epoxy-1,2-dihydrophenyl)acetyl-CoA <=> 2-Oxepin-2(3H)-ylideneacetyl-CoA (R09837, EC 5.3.3.18). Catalysed by 2-(1,2-epoxy-1,2-dihydrophenyl)acetyl-CoA isomerase: GLV81_02515.
* 2-Oxepin-2(3H)-ylideneacetyl-CoA <=> 3-Oxo-5,6-dehydrosuberyl-CoA semialdehyde. 2-Oxepin-2(3H)-ylideneacetyl-CoA + H2O <=> 3-Oxo-5,6-dehydrosuberyl-CoA semialdehyde (R09836, EC 3.3.2.12). Catalysed by oxepin-CoA hydrolase / 3-oxo-5,6-dehydrosuberyl-CoA semialdehyde dehydrogenase: paaZ (GLV81_01790).
* 3-Oxo-5,6-dehydrosuberyl-CoA semialdehyde <=> 3-Oxo-5,6-dehydrosuberyl-CoA. 3-Oxo-5,6-dehydrosuberyl-CoA semialdehyde + NADP+ + H2O <=> 3-Oxo-5,6-dehydrosuberyl-CoA + NADPH + H+ (R09820, EC 1.2.1.91). Catalysed by oxepin-CoA hydrolase / 3-oxo-5,6-dehydrosuberyl-CoA semialdehyde dehydrogenase: paaZ.
* 3-Oxo-5,6-dehydrosuberyl-CoA <=> 5-Carboxy-2-pentenoyl-CoA. 3-Oxo-5,6-dehydrosuberyl-CoA + CoA <=> 5-Carboxy-2-pentenoyl-CoA + Acetyl-CoA (R09839, EC 2.3.1.223). Catalysed by 2-(1,2-epoxy-1,2-dihydrophenyl)acetyl-CoA isomerase: GLV81_02515.
* (3S)-3-Hydroxyadipyl-CoA <=> 3-Oxoadipyl-CoA. (3S)-3-Hydroxyadipyl-CoA + NAD+ <=> 3-Oxoadipyl-CoA + NADH + H+ (R06941, EC 1.1.1.157). Catalysed by 3-hydroxybutyryl-CoA dehydrogenase: GLV81_10570.
* 3-Oxoadipyl-CoA <=> Succinyl-CoA. Succinyl-CoA + Acetyl-CoA <=> CoA + 3-Oxoadipyl-CoA (R00829, EC 2.3.1.16). Catalysed by acetyl-CoA acyltransferase: GLV81_01400.
* Coenzyme M 7-mercaptoheptanoylthreonine-phosphate heterodisulfide <=> Coenzyme B + Coenzyme M. Coenzyme M 7-mercaptoheptanoylthreonine-phosphate heterodisulfide + Dihydromethanophenazine <=> Coenzyme B + Coenzyme M + Methanophenazine (R04540, EC 1.8.98.1). Catalysed by heterodisulfide reductase subunit D: GLV81_13430.
* 10-Formyltetrahydrofolate <=> 5,10-Methenyltetrahydrofolate. 5,10-Methenyltetrahydrofolate + H2O <=> 10-Formyltetrahydrofolate + H+ (R01655, EC 3.5.4.9). Catalysed by methylenetetrahydrofolate dehydrogenase (NADP+) / methenyltetrahydrofolate cyclohydrolase: GLV81_11815.
* 5,10-Methenyltetrahydrofolate <=> 5,10-Methylenetetrahydrofolate. 5,10-Methylenetetrahydrofolate + NADP+ <=> 5,10-Methenyltetrahydrofolate + NADPH (R01220, EC 1.5.1.5). Catalysed by methylenetetrahydrofolate dehydrogenase (NADP+) / methenyltetrahydrofolate cyclohydrolase: GLV81_11815.
* 5,10-Methylenetetrahydrofolate <=> 5-Methyltetrahydrofolate. 5-Methyltetrahydrofolate + NAD+ <=> 5,10-Methylenetetrahydrofolate + NADH + H+ (R07168, EC 1.5.1.54). Catalysed by methylenetetrahydrofolate reductase (NADH): GLV81_16985.
* Phosphoenolpyruvate <=> (2R)-O-Phospho-3-sulfolactate. (2R)-O-Phospho-3-sulfolactate <=> Sulfite + Phosphoenolpyruvate (R07476, EC 4.4.1.19). Catalysed by phosphosulfolactate synthase: GLV81_14000.
* (2R)-3-Sulfolactate <=> 3-Sulfopyruvate. (2R)-3-Sulfolactate + NAD+ <=> 3-Sulfopyruvate + NADH + H+ (R07136, EC 1.1.1.37). Catalysed by malate dehydrogenase: mdh.
* L-Aspartate <=> 4-Phospho-L-aspartate. ATP + L-Aspartate <=> ADP + 4-Phospho-L-aspartate (R00480, EC 2.7.2.4). Catalysed by aspartate kinase: GLV81_08590, GLV81_10680.
* 4-Phospho-L-aspartate <=> L-Aspartate 4-semialdehyde. L-Aspartate 4-semialdehyde + Orthophosphate + NADP+ <=> 4-Phospho-L-aspartate + NADPH + H+ (R02291, EC 1.2.1.11). Catalysed by aspartate-semialdehyde dehydrogenase: GLV81_01150.
* L-Ribulose 5-phosphate <=> D-Xylulose 5-phosphate (R05850, EC 5.1.3.4). Catalysed by L-ribulose-5-phosphate 4-epimerase: araD (GLV81_05135).
* D-Fructose 6-phosphate <=> D-Fructose 1,6-bisphosphate. ATP + D-Fructose 6-phosphate <=> ADP + D-Fructose 1,6-bisphosphate (R00756, EC 2.7.1.11). Catalysed by 6-phosphofructokinase 1: pfkA (GLV81_07230); 6-phosphofructokinase 2: GLV81_18700.
* Oxaloacetate <=> Phosphoenolpyruvate. ATP + Oxaloacetate <=> ADP + Phosphoenolpyruvate + CO2 (R00341, EC 4.1.1.49). Catalysed by phosphoenolpyruvate carboxykinase (ATP): pckA (GLV81_02300).
* (S)-Malate <=> Pyruvate + CO2. (S)-Malate + NADP+ <=> Pyruvate + CO2 + NADPH + H+ (R00216, EC 1.1.1.40). Catalysed by malate dehydrogenase (oxaloacetate-decarboxylating)(NADP+): GLV81_09375.
* Thiosulfate <=> Tetrathionate. 2 Thiosulfate + 2 Ferricytochrome c <=> Tetrathionate + 2 Ferrocytochrome c (R00029, EC 1.8.2.2). Catalysed by thiosulfate dehydrogenase: GLV81_09420.
* Thiosulfate <=> Sulfate. Thiosulfate + 5 H2O + 8 Ferricytochrome c <=> 2 Sulfate + 8 Ferrocytochrome c + 10 H+ (R10151). Catalysed by S-sulfosulfanyl-L-cysteine sulfohydrolase: GLV81_16155.
* (Z)-But-2-ene-1,2,3-tricarboxylate <=> (2S,3R)-3-Hydroxybutane-1,2,3-tricarboxylate. (2S,3R)-3-Hydroxybutane-1,2,3-tricarboxylate <=> (Z)-But-2-ene-1,2,3-tricarboxylate + H2O (R04425, EC 4.2.1.99). Catalysed by aconitate hydratase A / 2-methylisocitrate dehydratase: GLV81_06070.
* Nitrous oxide <=> Nitrogen. Nitrogen + 2 Ferricytochrome c + H2O <=> Nitrous oxide + 2 Ferrocytochrome c + 2 H+ (R02804, EC 1.7.2.4). Catalysed by nitrous-oxide reductase: nosZ (GLV81_12140).
* Acetaldehyde <=> Acetate. Acetaldehyde + NAD+ + H2O <=> Acetate + NADH + H+ (R00710, EC 1.2.1.3). Catalysed by aldehyde dehydrogenase (NAD+): GLV81_18155.
* Acetaldehyde <=> Acetate. Acetaldehyde + NADP+ + H2O <=> Acetate + NADPH + H+ (R00711, EC 1.2.1.-). Catalysed by aldehyde dehydrogenase: GLV81_16805.

This pathway is Microbial metabolism in diverse environments - Phnomibacter ginsenosidimutans.
KEGG pathway fls01120
Class: Pathway map
